One subsystem of Model Exported from COBRA Toolbox (emilpaulitz/PCM), a genome-scale metabolic model of an organism or community that the file does not name: 4 reactions.

1. L-ornithine:2-oxo-acid aminotransferase
   alpha-Ketoglutarate, 2-Oxoglutarate + L-Ornithine + H+, proton -> Glutamate + L-glutamic  (chloroplast)
   Note: Evidence and GPR from Uniprot or BRENDA

2. L-ornithine:2-oxo-acid aminotransferase (reversible)
   Glutamate + L-glutamic -> alpha-Ketoglutarate, 2-Oxoglutarate + L-Ornithine + H+, proton  (chloroplast)
   Note: Evidence and GPR from Uniprot or BRENDA

3. (spontaneous) (reversible)
   H2O, water + H+, proton + (S)-1-pyrroline-5-carboxylate -> L-glutamic  (chloroplast)

4. (spontaneous)
   L-glutamic -> H2O, water + H+, proton + (S)-1-pyrroline-5-carboxylate  (chloroplast)

Subsystem: MetaCyc:L-arginine degradation VI (arginase 2 pathway)